Propanoate metabolism in an organism or community that the file does not name
Subsystem of 1496.5622.PATRIC.KEGGprot.bhi (csbl/cdifficile_diet_interactions), a genome-scale metabolic model of an organism or community that the file does not name. It holds 7 reactions and 10 genes.
The model file names no subsystems; reactions are grouped by the subsystem or pathway that their identifiers have in BiGG, VMH, KEGG or MetaCyc, so a group may be only a fragment of its pathway.
Gene identifiers with a prefix, such as cno:NT01CX_2368, appear to be sequence matches in KEGG and can belong to other species.

1. Lactoyl-CoA hydro-lyase (rxn02123_c), EC 4.2.1.54
   Lactoyl-CoA <-> Acrylyl-CoA + H2O  (cytosol)
   Genes: cno:NT01CX_2368 or dmi:Desmer_1800 or meg:DKB62_04100

2. 2-Hydroxybutyrate:NAD+ oxidoreductase (rxn00741_c), EC 1.1.1.27
   2-Hydroxybutyrate + NAD <-> NADH + H+ + 2-Oxobutyrate  (cytosol)
   Genes: cdc:CD196_2027

3. Glycerone-Phosphate Phosphate-Lyase (Methylglyoxal-Forming) (rxn00748_c), EC 4.2.3.3
   Glycerone-phosphate -> Phosphate + 2-Oxopropanal  (cytosol)
   Genes: cdf:CD630_11530

4. Propanoate:CoA ligase (ADP-forming) (rxn00669_c), EC 6.2.1.13
   Propionate + ATP + CoA <-> Propionyl-CoA + ADP + Phosphate  (cytosol)
   Genes: tgg:A3K92_07265

5. PTAALT-RXN (rxn28107_c), EC 2.3.1.-, 2.3.1.222, 2.3.1.8
   Phosphate + Propionyl-CoA <-> CoA + Propionyl phosphate  (cytosol)
   Genes: cdc:CD196_2524

6. ATP:propanoate phosphotransferase (rxn28091_c), EC 2.7.2.1, 2.7.2.15
   ATP + Propionate <-> Propionyl phosphate + ADP  (cytosol)
   Genes: cdf:CD630_11750

7. Acetoacetyl-CoA:acetate CoA-transferase (rxn00990_c), EC 2.8.3.-, 2.8.3.8
   Acetate + Acetoacetyl-CoA <-> Acetyl-CoA + Acetoacetate  (cytosol)
   Genes: cdf:CD630_26780 or cdc:CD196_2518

Genes: cno:NT01CX_2368, dmi:Desmer_1800, meg:DKB62_04100, cdc:CD196_2027, cdf:CD630_11530, tgg:A3K92_07265, cdf:CD630_26780, cdc:CD196_2518, cdf:CD630_11750, cdc:CD196_2524